A KEGG organism pathway
Organism: Rickettsia akari (Prokaryotes > Bacteria > Alphaproteobacteria > Rickettsia)
The steps and any description are KEGG's general ones. This genome's genes are matched to them by orthology.

## Reaction sequence 1
1. Acetyl-CoA <=> Acetyl phosphate. Acetyl-CoA + Orthophosphate <=> CoA + Acetyl phosphate (R00230, EC 2.3.1.8). Catalysed by phosphate acetyltransferase: A1C_00825.
2. Acetyl phosphate <=> Acetate. ATP + Acetate <=> ADP + Acetyl phosphate (R00315, EC 2.7.2.1). Catalysed by acetate kinase: A1C_00830.

## Reaction sequence 2
1. (S)-Malate <=> Pyruvate + CO2. (S)-Malate + NADP+ <=> Pyruvate + CO2 + NADPH + H+ (R00216, EC 1.1.1.40). Catalysed by malate dehydrogenase (oxaloacetate-decarboxylating)(NADP+): A1C_02765.
2. Pyruvate <=> Phosphoenolpyruvate. ATP + Pyruvate + Orthophosphate <=> AMP + Phosphoenolpyruvate + Diphosphate (R00206, EC 2.7.9.1). Catalysed by pyruvate, orthophosphate dikinase: A1C_03640.

## Reaction sequence 3 (genes listed for only part of it)
1. Acetyl-CoA <=> Pyruvate. Reaction R01196 or R10866. No gene is listed for this step.
2. Pyruvate <=> Phosphoenolpyruvate. Reaction R00206 (A1C_03640), as in step 2 of reaction sequence 2.
3. Phosphoenolpyruvate <=> Oxaloacetate. Reaction R00345. No gene is listed for this step.
4. Oxaloacetate <=> (S)-Malate. (S)-Malate + NAD+ <=> Oxaloacetate + NADH + H+ (R00342, EC 1.1.1.37). Catalysed by malate dehydrogenase: A1C_02825.
5. (S)-Malate <=> Fumarate. (S)-Malate <=> Fumarate + H2O (R01082, EC 4.2.1.2). Catalysed by fumarate hydratase, class II: fumC (A1C_05130).
6. Fumarate <=> Succinate. Quinone + Succinate <=> Hydroquinone + Fumarate (R02164, EC 1.3.5.1). Catalysed by succinate dehydrogenase flavoprotein subunit: sdhA (A1C_00955); succinate dehydrogenase iron-sulfur subunit: A1C_00380; succinate dehydrogenase cytochrome b subunit: A1C_00930; succinate dehydrogenase membrane anchor subunit: A1C_00940.
7. Succinate <=> Succinyl-CoA. ATP + Succinate + CoA <=> ADP + Orthophosphate + Succinyl-CoA (R00405, EC 6.2.1.5). Catalysed by succinyl-CoA synthetase alpha subunit: A1C_03215; succinyl-CoA synthetase beta subunit: sucC (A1C_03220).
8. Succinyl-CoA <=> 2-Oxoglutarate. Reaction R01197. No gene is listed for this step.
9. 2-Oxoglutarate <=> Isocitrate. Isocitrate + NADP+ <=> 2-Oxoglutarate + CO2 + NADPH + H+ (R00267, EC 1.1.1.42). Catalysed by isocitrate dehydrogenase: A1C_01920.
10. Isocitrate <=> cis-Aconitate. Isocitrate <=> cis-Aconitate + H2O (R01900, EC 4.2.1.3). Catalysed by aconitate hydratase: A1C_06180.
11. cis-Aconitate <=> Citrate. Citrate <=> cis-Aconitate + H2O (R01325, EC 4.2.1.3). Catalysed by aconitate hydratase: A1C_06180.
12. Citrate <=> (3S)-Citryl-CoA. Reaction R01322. No gene is listed for this step.
13. (3S)-Citryl-CoA <=> Oxaloacetate + Acetyl-CoA. Reaction R00354. No gene is listed for this step.

## Further reactions
  3-Hydroxypropionyl-CoA <=> Propenoyl-CoA. 3-Hydroxypropionyl-CoA <=> Propenoyl-CoA + H2O (R03045, EC 4.2.1.17). Catalysed by 3-hydroxyacyl-CoA dehydrogenase / enoyl-CoA hydratase / 3-hydroxybutyryl-CoA epimerase: A1C_04325.
  Propanoyl-CoA <=> (S)-Methylmalonyl-CoA. ATP + Propanoyl-CoA + HCO3- <=> ADP + Orthophosphate + (S)-Methylmalonyl-CoA (R01859, EC 6.4.1.3). Catalysed by propionyl-CoA carboxylase alpha subunit: A1C_04855; propionyl-CoA carboxylase beta subunit: A1C_04860.
  Crotonoyl-CoA <=> (S)-3-Hydroxybutanoyl-CoA. (S)-3-Hydroxybutanoyl-CoA <=> Crotonoyl-CoA + H2O (R03026, EC 4.2.1.17). Catalysed by 3-hydroxyacyl-CoA dehydrogenase / enoyl-CoA hydratase / 3-hydroxybutyryl-CoA epimerase: A1C_04325.
  (S)-3-Hydroxybutanoyl-CoA <=> Acetoacetyl-CoA. (S)-3-Hydroxybutanoyl-CoA + NAD+ <=> Acetoacetyl-CoA + NADH + H+ (R01975, EC 1.1.1.35). Catalysed by 3-hydroxyacyl-CoA dehydrogenase / enoyl-CoA hydratase / 3-hydroxybutyryl-CoA epimerase: A1C_04325.
  Acetoacetyl-CoA <=> Acetyl-CoA. 2 Acetyl-CoA <=> CoA + Acetoacetyl-CoA (R00238, EC 2.3.1.9). Catalysed by acetyl-CoA C-acetyltransferase: A1C_05820.
  Acetoacetyl-CoA <=> (R)-3-Hydroxybutanoyl-CoA. (R)-3-Hydroxybutanoyl-CoA + NADP+ <=> Acetoacetyl-CoA + NADPH + H+ (R01977, EC 1.1.1.36). Catalysed by acetoacetyl-CoA reductase: A1C_00095.
  Oxaloacetate + Acetyl-CoA <=> Citrate. Citrate + CoA <=> Acetyl-CoA + H2O + Oxaloacetate (R00351, EC 2.3.3.1). Catalysed by citrate synthase: gltA (A1C_06540).
  Isocitrate <=> Oxalosuccinate. Isocitrate + NADP+ <=> Oxalosuccinate + NADPH + H+ (R01899, EC 1.1.1.42). Catalysed by isocitrate dehydrogenase: A1C_01920.
  Oxalosuccinate <=> 2-Oxoglutarate. Oxalosuccinate <=> 2-Oxoglutarate + CO2 (R00268, EC 1.1.1.42). Catalysed by isocitrate dehydrogenase: A1C_01920.
  D-Ribose 5-phosphate <=> D-Ribulose 5-phosphate (R01056, EC 5.3.1.6). Catalysed by ribose 5-phosphate isomerase B: A1C_02230.
  5-Oxopentanoate <=> Glutarate. 5-Oxopentanoate + NAD+ + H2O <=> Glutarate + NADH + H+ (R02401, EC 1.2.1.20). Catalysed by succinate-semialdehyde dehydrogenase / glutarate-semialdehyde dehydrogenase: A1C_03370.
  Glycine <=> L-Serine. 5,10-Methylenetetrahydrofolate + Glycine + H2O <=> Tetrahydrofolate + L-Serine (R00945, EC 2.1.2.1). Catalysed by glycine hydroxymethyltransferase: glyA (A1C_05770).
  5-Carboxy-2-pentenoyl-CoA <=> (3S)-3-Hydroxyadipyl-CoA. 5-Carboxy-2-pentenoyl-CoA + H2O <=> (3S)-3-Hydroxyadipyl-CoA (R06942, EC 4.2.1.17). Catalysed by 3-hydroxyacyl-CoA dehydrogenase / enoyl-CoA hydratase / 3-hydroxybutyryl-CoA epimerase: A1C_04325.
  (3S)-3-Hydroxyadipyl-CoA <=> 3-Oxoadipyl-CoA. (3S)-3-Hydroxyadipyl-CoA + NAD+ <=> 3-Oxoadipyl-CoA + NADH + H+ (R06941, EC 1.1.1.35). Catalysed by 3-hydroxyacyl-CoA dehydrogenase / enoyl-CoA hydratase / 3-hydroxybutyryl-CoA epimerase: A1C_04325.
  10-Formyltetrahydrofolate <=> 5,10-Methenyltetrahydrofolate. 5,10-Methenyltetrahydrofolate + H2O <=> 10-Formyltetrahydrofolate + H+ (R01655, EC 3.5.4.9). Catalysed by methylenetetrahydrofolate dehydrogenase (NADP+) / methenyltetrahydrofolate cyclohydrolase: A1C_03455.
  5,10-Methenyltetrahydrofolate <=> 5,10-Methylenetetrahydrofolate. 5,10-Methylenetetrahydrofolate + NADP+ <=> 5,10-Methenyltetrahydrofolate + NADPH (R01220, EC 1.5.1.5). Catalysed by methylenetetrahydrofolate dehydrogenase (NADP+) / methenyltetrahydrofolate cyclohydrolase: A1C_03455.
  (2R)-3-Sulfolactate <=> 3-Sulfopyruvate. (2R)-3-Sulfolactate + NAD+ <=> 3-Sulfopyruvate + NADH + H+ (R07136, EC 1.1.1.37). Catalysed by malate dehydrogenase: A1C_02825.
  L-Aspartate <=> 4-Phospho-L-aspartate. ATP + L-Aspartate <=> ADP + 4-Phospho-L-aspartate (R00480, EC 2.7.2.4). Catalysed by aspartate kinase: A1C_05685.
  4-Phospho-L-aspartate <=> L-Aspartate 4-semialdehyde. L-Aspartate 4-semialdehyde + Orthophosphate + NADP+ <=> 4-Phospho-L-aspartate + NADPH + H+ (R02291, EC 1.2.1.11). Catalysed by aspartate-semialdehyde dehydrogenase: A1C_02350.
  (Z)-But-2-ene-1,2,3-tricarboxylate <=> (2S,3R)-3-Hydroxybutane-1,2,3-tricarboxylate. (2S,3R)-3-Hydroxybutane-1,2,3-tricarboxylate <=> (Z)-But-2-ene-1,2,3-tricarboxylate + H2O (R04425, EC 4.2.1.99). Catalysed by aconitate hydratase A / 2-methylisocitrate dehydratase: A1C_06180.
  Pyruvate <=> Acetyl-CoA. Pyruvate + CoA + NAD+ <=> Acetyl-CoA + CO2 + NADH + H+ (R00209, EC 1.2.1.104). Catalysed by pyruvate dehydrogenase E1 component subunit alpha: A1C_01885; pyruvate dehydrogenase E1 component subunit beta: A1C_01890; dihydrolipoyl dehydrogenase: A1C_04135, A1C_06210; pyruvate dehydrogenase E2 component (dihydrolipoyllysine-residue acetyltransferase): A1C_03755.
  Succinate semialdehyde <=> Succinate. Succinate semialdehyde + NAD+ + H2O <=> Succinate + NADH + H+ (R00713, EC 1.2.1.16). Catalysed by succinate-semialdehyde dehydrogenase / glutarate-semialdehyde dehydrogenase: A1C_03370.
  Succinate semialdehyde <=> Succinate. Succinate semialdehyde + NADP+ + H2O <=> Succinate + NADPH + H+ (R00714, EC 1.2.1.16, 1.2.1.79). Catalysed by succinate-semialdehyde dehydrogenase / glutarate-semialdehyde dehydrogenase: A1C_03370.
  L-Glutamate <=> 2-Oxoglutarate. L-Glutamate + NAD+ + H2O <=> 2-Oxoglutarate + Ammonia + NADH + H+ (R00243, EC 1.4.1.2). Catalysed by glutamate dehydrogenase: A1C_05635.
  2-Oxoglutarate <=> Succinyl-CoA. 2-Oxoglutarate + CoA + NAD+ <=> Succinyl-CoA + CO2 + NADH + H+ (R08549, EC 1.2.1.105). Catalysed by 2-oxoglutarate dehydrogenase E1 component: kgd (A1C_01300); dihydrolipoyl dehydrogenase: A1C_04135, A1C_06210; 2-oxoglutarate dehydrogenase E2 component (dihydrolipoamide succinyltransferase): A1C_01295.
  L-Glutamate <=> L-Glutamyl-tRNA(Glu). tRNA(Glu) + L-Glutamate + ATP <=> L-Glutamyl-tRNA(Glu) + Diphosphate + AMP (R05578, EC 6.1.1.17). Catalysed by glutamyl-tRNA synthetase: gltX (A1C_02435), gltX (A1C_04895).
  5-Aminolevulinate <=> Porphobilinogen. 2 5-Aminolevulinate <=> Porphobilinogen + 2 H2O (R00036, EC 4.2.1.24). Catalysed by porphobilinogen synthase: A1C_03995.
  Porphobilinogen <=> Hydroxymethylbilane. 4 Porphobilinogen + H2O <=> Hydroxymethylbilane + 4 Ammonia (R00084, EC 2.5.1.61). Catalysed by hydroxymethylbilane synthase: hemC (A1C_03825).
  L-Serine <=> 5,10-Methylenetetrahydromethanopterin. L-Serine + 5,6,7,8-Tetrahydromethanopterin <=> 5,10-Methylenetetrahydromethanopterin + Glycine + H2O (R09099, EC 2.1.2.1). Catalysed by glycine hydroxymethyltransferase: glyA.
  4-Hydroxybenzoate <=> Phenol. 4-Hydroxybenzoate <=> Phenol + CO2 (R01238, EC 4.1.1.61). Catalysed by flavin prenyltransferase: A1C_04005.
  L-Aspartate 4-semialdehyde <=> (2S,4S)-4-Hydroxy-2,3,4,5-tetrahydrodipicolinate. L-Aspartate 4-semialdehyde + Pyruvate <=> (2S,4S)-4-Hydroxy-2,3,4,5-tetrahydrodipicolinate + H2O (R10147, EC 4.3.3.7). Catalysed by 4-hydroxy-tetrahydrodipicolinate synthase: A1C_03200.
  3-Hydroxypimeloyl-CoA <=> 3-Oxopimeloyl-CoA. 3-Hydroxypimeloyl-CoA + NAD+ <=> 3-Oxopimeloyl-CoA + NADH + H+ (R05305, EC 1.1.1.35). Catalysed by 3-hydroxyacyl-CoA dehydrogenase / enoyl-CoA hydratase / 3-hydroxybutyryl-CoA epimerase: A1C_04325.
  Ammonia <=> L-Glutamine. ATP + L-Glutamate + Ammonia <=> ADP + Orthophosphate + L-Glutamine (R00253, EC 6.3.1.2). Catalysed by glutamine synthetase: A1C_03605.
  3'-Phosphoadenylyl sulfate <=> Adenylyl sulfate. 3'-Phosphoadenylyl sulfate + H2O <=> Adenylyl sulfate + Orthophosphate (R00508, EC 3.1.3.7). Catalysed by 3'(2'), 5'-bisphosphate nucleotidase: A1C_02205.
  UDP-glucose <=> UDP-glucuronate. UDP-glucose + H2O + 2 NAD+ <=> UDP-glucuronate + 2 NADH + 2 H+ (R00286, EC 1.1.1.22). Catalysed by UDPglucose 6-dehydrogenase: A1C_06055.
  N-Succinyl-LL-2,6-diaminoheptanedioate <=> LL-2,6-Diaminoheptanedioate. N-Succinyl-LL-2,6-diaminoheptanedioate + H2O <=> Succinate + LL-2,6-Diaminoheptanedioate (R02734, EC 3.5.1.18). Catalysed by succinyl-diaminopimelate desuccinylase: A1C_06750.
  LL-2,6-Diaminoheptanedioate <=> meso-2,6-Diaminoheptanedioate (R02735, EC 5.1.1.7). Catalysed by diaminopimelate epimerase: dapF (A1C_03130).
  D-Allose 6-phosphate <=> D-Allulose 6-phosphate (R09030, EC 5.3.1.6). Catalysed by ribose 5-phosphate isomerase B: A1C_02230.
  (2E)-5-Methylhexa-2,4-dienoyl-CoA <=> 3-Hydroxy-5-methylhex-4-enoyl-CoA. (2E)-5-Methylhexa-2,4-dienoyl-CoA + H2O <=> 3-Hydroxy-5-methylhex-4-enoyl-CoA (R08093, EC 4.2.1.17). Catalysed by 3-hydroxyacyl-CoA dehydrogenase / enoyl-CoA hydratase / 3-hydroxybutyryl-CoA epimerase: A1C_04325.
  3-Hydroxy-5-methylhex-4-enoyl-CoA <=> 5-Methyl-3-oxo-4-hexenoyl-CoA. 3-Hydroxy-5-methylhex-4-enoyl-CoA + NAD+ <=> 5-Methyl-3-oxo-4-hexenoyl-CoA + NADH + H+ (R08094, EC 1.1.1.35). Catalysed by 3-hydroxyacyl-CoA dehydrogenase / enoyl-CoA hydratase / 3-hydroxybutyryl-CoA epimerase: A1C_04325.
  2,3,4,5-Tetrahydrodipicolinate <=> (2S,4S)-4-Hydroxy-2,3,4,5-tetrahydrodipicolinate. 2,3,4,5-Tetrahydrodipicolinate + NAD+ + H2O <=> (2S,4S)-4-Hydroxy-2,3,4,5-tetrahydrodipicolinate + NADH + H+ (R04198, EC 1.17.1.8). Catalysed by 4-hydroxy-tetrahydrodipicolinate reductase: A1C_01055.
  2,3,4,5-Tetrahydrodipicolinate <=> (2S,4S)-4-Hydroxy-2,3,4,5-tetrahydrodipicolinate. 2,3,4,5-Tetrahydrodipicolinate + NADP+ + H2O <=> (2S,4S)-4-Hydroxy-2,3,4,5-tetrahydrodipicolinate + NADPH + H+ (R04199, EC 1.17.1.8). Catalysed by 4-hydroxy-tetrahydrodipicolinate reductase: A1C_01055.
  2,3,4,5-Tetrahydrodipicolinate <=> N-Succinyl-2-L-amino-6-oxoheptanedioate. Succinyl-CoA + 2,3,4,5-Tetrahydrodipicolinate + H2O <=> CoA + N-Succinyl-2-L-amino-6-oxoheptanedioate (R04365, EC 2.3.1.117). Catalysed by 2,3,4,5-tetrahydropyridine-2,6-dicarboxylate N-succinyltransferase: dapD (A1C_01385).

## Other genes on the map
  A1C_01470: Ferredoxin [K04755]

This pathway is Microbial metabolism in diverse environments - Rickettsia akari.
KEGG pathway rak01120
Class: Pathway map

## Modules complete in this genome
  Phosphate acetyltransferase-acetate kinase pathway, acetyl-CoA => acetate (M00579)
  CAM (Crassulacean acid metabolism), light (M00169)
